Glycine, serine and threonine metabolism in an organism or community that the file does not name
Subsystem of iVcul (maureencarey/paradigm), a genome-scale metabolic model of an organism or community that the file does not name. It holds 4 reactions.
The model file names no subsystems; reactions are grouped by the subsystem or pathway that their identifiers have in BiGG, VMH, KEGG or MetaCyc, so a group may be only a fragment of its pathway.

1. 2-Oxobutanoate dehydrogenase, cytosolic
   2-Oxobutanoate + CoA + NAD+ → CO2 + NADH + Propanoyl-CoA  (cytoplasm)

2. Acetyl-CoA:glycine C-acetyltransferase, EC 2.3.1.37, 2.3.1.29
   Acetyl-CoA + Glycine → L-2-Amino-3-oxobutanoate + CoA + H+  (cytoplasm)

3. 5 aminolevulinate synthase, EC 2.3.1.37
   Glycine + H+ + Succinyl-CoA → 5-Amino-4-oxopentanoate + CO2 + CoA  (cytoplasm)

4. Glycolate dehydrogenase
   Oxidized ferredoxin + Glycolate → Reduced ferredoxin + Glyoxylate  (cytoplasm)